One subsystem of 729.347 (emmamglass/PATHGENN), a genome-scale metabolic model of Parahaemophilus parainfluenzae: 12 reactions and 15 genes.
The model file names no subsystems; reactions are grouped by the subsystem or pathway that their identifiers have in BiGG, VMH, KEGG or MetaCyc, so a group may be only a fragment of its pathway.
Identifiers like hpaa:E5Q53_10180 are KEGG genes, often of other species, which seem to stand in for this genome's matching genes.

1. RXN-2962, EC 1.-.-.-, 1.1.1.284
   S-(Hydroxymethyl)glutathione + NAD <=> S-Formylglutathione + NADH + H+  (cytosol)
   Genes: hpaa:E5Q53_10180

2. S-FORMYLGLUTATHIONE-HYDROLASE-RXN, EC 3.1.2.12
   H2O + S-Formylglutathione <=> GSH + Formate + H+  (cytosol)
   Genes: hin:HI0184

3. Formate dehydrogenase (NADP+), EC 1.17.1.10, 1.2.1.43
   Formate + NADP => NADPH + CO2  (cytosol)
   Genes: chy:CHY_0733 or dal:Dalk_2596

4. rxn07849, EC 1.2.99.5
   Formylmethanofuran + H2O <=> Methanofuran + Formate  (cytosol)
   Genes: afg:AFULGI_00004370

5. L-glutamate:coenzyme gamma-F420-2 (ADP-forming), EC 6.3.2.32
   Coenzyme F420 + ATP + L-Glutamate => 5-O-({[(2S)-1-{[(1S)-1-carboxylato-4-{[(1S)-1-carboxylato-4-{[(1S)-1,3-dicarboxylatopropyl]amino}-4-oxobutyl]amino}-4-oxobutyl]amino}-1-oxopropan-2-yl]oxy}phosphinato)-1-deoxy-1-(8-hydroxy-2,4-dioxo-2H-pyrimido[4,5-b]quinolin-3-id-10(4H)-yl)-D-ribitol + ADP + Phosphate + H+  (cytosol)
   Genes: proc:Ptc2401_00937

6. Hydrogen:Coenzyme F420 Oxidoreductase, EC 1.12.98.1
   H+ + Coenzyme F420 + H2 <=> Reduced coenzyme F420  (cytosol)
   Genes: mvu:Metvu_1283 or dly:Dehly_0725

7. carbon-monoxide,water:ferredoxin oxidoreductase, EC 1.2.7.4
   CO2 + 3 H+ + Reducedferredoxin <=> CO + H2O + Oxidizedferredoxin  (cytosol)
   Genes: tfr:BR63_06570

8. (2S)-Lactyl-2-Diphospho-5'-Guanosine:7,8-Didemethyl-8-Hydroxy-5-Deazariboflavin Lactylphosphotransferase, EC 2.7.8.28
   7,8-didemethyl-8-hydroxy-5-deazariboflavin + lactyl-(2)-diphospho-(5')-guanosine => 10-[(2S,3S,4R)-5-{[(1S)-1-carboxylatoethyl phosphonato]oxy}-2,3,4-trihydroxypentyl]-8-hydroxy- 2,4-dioxo-2H,3H,4H,10H-pyrimido[4,5-b]quinolin-3-ide + H+ + GMP  (cytosol)
   Genes: mew:MSWAN_0206

9. Fructose-Bisphosphate Aldolase, Putative, EC 4.1.2.13
   Glycerone-phosphate + Glyceraldehyde3-phosphate <=> D-fructose-1,6-bisphosphate  (cytosol)
   Genes: hpr:PARA_08440

10. Phosphofructokinase, EC 2.7.1.11
   ATP + D-fructose-6-phosphate <=> D-fructose-1,6-bisphosphate + ADP + H+  (cytosol)
   Genes: hpr:PARA_09800

11. Fructose-1,6-Bisphosphatase, Putative / D-Fructose-1,6-Bisphosphate 1-Phosphohydrolase, Putative / Fbpase, Putative, EC 3.1.3.11
   H2O + D-fructose-1,6-bisphosphate <=> Phosphate + D-fructose-6-phosphate  (cytosol)
   Genes: hpr:PARA_18310 or hpr:PARA_05880

12. 5,10-methylenetetrahydromethanopterin:glycine hydroxymethyltransferase, EC 2.1.2.-, 2.1.2.1
   H4MPT + L-Serine <=> 5,10-Methylenetetrahydromethanopterin + H2O + Glycine  (cytosol)
   Genes: hpr:PARA_01610

Subsystem: Methane metabolism